1008457.3 (emmamglass/ProbioticsAndWomensHealth): Biosynthesis of unsaturated fatty acids
Organism: Myroides injenensis M09-0166
3 reactions and 8 genes.
The model file names no subsystems; reactions are grouped by the subsystem or pathway that their identifiers have in BiGG, VMH, KEGG or MetaCyc, so a group may be only a fragment of its pathway.
The model names genes by KEGG entries, such as ngv:CDO52_07320. These are probably homologs, not this organism's own genes.

- (6Z,9Z,12Z,15Z,18Z,21Z)-3-Hydroxytetracosahexa-6,9,12,15,18,21- enoyl-CoA <=> (2E,6Z,9Z,12Z,15Z,18Z,21Z)-Tetracosahepta-2,6,9,12,15,18,21-enoyl- CoA + H2O in the cytosol. rxn07725 (EC 4.2.1.-), encoded by ngv:CDO52_07320.
- (6Z,9Z,12Z,15Z,18Z)-3-Hydroxytetracosapenta-6,9,12,15,18-enoyl-CoA <=> (2E,6Z,9Z,12Z,15Z,18Z)-Tetracosahexa-2,6,9,12,15,18-enoyl-CoA + H2O in the cytosol. rxn07741 (EC 4.2.1.-), encoded by ngv:CDO52_07320.
- 3-Oxostearoyl-CoA + NADPH + H+ <=> 3-Hydroxystearoyl-CoA + NADP in the cytosol. rxn07573 (EC 1.1.1.-), encoded by asl:Aeqsu_0033 or myr:MYRA21_1464 or rar:RIA_0263 or myr:MYRA21_3176 or cbe:Cbei_3904 or fek:C1H87_16770 or phei:NCTC12003_01688.

Genes: ngv:CDO52_07320, asl:Aeqsu_0033, myr:MYRA21_1464, rar:RIA_0263, myr:MYRA21_3176, cbe:Cbei_3904, fek:C1H87_16770, phei:NCTC12003_01688